reduced_model_S33 (LewisLabUCSD/iCHO3K): EICOSANOID METABOLISM
Organism: an organism or community that the file does not name
52 reactions and 44 genes.

reaction | equation | compartment | EC | gene rule | PMID
Arachidonate 5-lipoxygenase | 5-hydroperoxy-6-trans-8,11,14-cis-eicosatetraenoate -> h2o + leukotriene a4 cytosol | cytosol | 1.13.11.34 | Alox5 | -
Leukotriene A-4 hydrolase | h2o + leukotriene a4 cytosol -> 5,12-dihydroxy-6,8,10,14-eicosatetraenoic acid | cytosol | 3.3.2.6 | Lta4h | -
GapFill-R03866 | H+ + o2 + NADPH + 5,12-dihydroxy-6,8,10,14-eicosatetraenoic acid <-> h2o + NADP+ + w-hydroxyl leukotriene b4 | cytosol | - | LOC100755384 or LOC100761725 or LOC100773031 or LOC100773326 or LOC100774306 or LOC100774594 | -
Alcohol Dehydrogenase | NAD+ + w-hydroxyl leukotriene b4 <-> H+ + NADH + 20-oxo-leukotriene b4 | cytosol | - | Adhfe1 or LOC100767061 or Adh7 or Adh5 or LOC100767633 | -
RE3012 | h2o + NAD+ + 20-oxo-leukotriene b4 <-> 2 H+ + NADH + w-carboxy leukotriene b4 | cytosol | - | Aldh9a1 or LOC100757371 | -
RE3597 | H+ + NADPH + w-carboxy leukotriene b4 <-> NADP+ + 20-cooh-10,11-dihydro-ltb4 | cytosol | - | - | -
RE3437 | 10,11-dihydro-20-trihydroxy-leukotriene b4 <-> H+ + h2o + 20-cooh-10,11-dihydro-ltb4 | cytosol | - | - | -
RE3010 | NAD+ + 5,12-dihydroxy-6,8,10,14-eicosatetraenoic acid <-> H+ + NADH + 12-oxo-leukotriene b4 | cytosol | - | Chcr2 or LOC100752270 or Chcr1 or Cbr3 | -
RE3430 | H+ + NADPH + 12-oxo-leukotriene b4 <-> NADP+ + 10,11-dihydro-12-oxo-ltb4 | cytosol | - | - | -
RE3432 | H+ + NADPH + 10,11-dihydro-12-oxo-ltb4 <-> NADP+ + 10,11-dihydro-leukotriene b4 | cytosol | - | Chcr2 or LOC100752270 or Chcr1 or Cbr3 | -
RE3431 | 10,11-dihydro-leukotriene b4 <-> 10,11-dihydro-12-epi-leukotriene b4 | cytosol | - | - | -
RE3434 | H+ + o2 + NADPH + 10,11-dihydro-12-epi-leukotriene b4 -> h2o + NADP+ + 20-oh-10,11-dihydro-leukotriene b4 | cytosol | - | - | -
RE3436 | H+ + o2 + NADPH + 20-oh-10,11-dihydro-leukotriene b4 -> h2o + NADP+ + 10,11-dihydro-20-dihydroxy-ltb4 | cytosol | - | - | -
RE3435 | H+ + o2 + NADPH + 10,11-dihydro-20-dihydroxy-ltb4 -> h2o + NADP+ + 10,11-dihydro-20-trihydroxy-leukotriene b4 | cytosol | - | - | -
Carbonyl Reductase (NADPH) | NADP+ + 10,11-dihydro-12-epi-leukotriene b4 <-> H+ + NADPH + 10,11-dihydro-12-oxo-ltb4 | cytosol | - | LOC100771290 or Cbr3 | -
NADP-Dependent Leukotriene B4 12-Hydroxydehydrogenase | NADP+ + 5,12-dihydroxy-6,8,10,14-eicosatetraenoic acid -> H+ + NADPH + 12-oxo-leukotriene b4 | cytosol | - | Ptgr1 | -
Prostaglandin-Endoperoxide Synthase | 2 o2 + arachidonic acid -> prostaglandin-g2 | endoplasmic reticulum | - | Ptgs2 or Ptgs1 | -
Prostaglandin-Endoperoxide Synthase | 2 H+ + prostaglandin-g2 -> h2o + prostaglandin h2 | endoplasmic reticulum | - | Ptgs2 or Ptgs1 | -
Thromboxane-A synthase | prostaglandin h2 -> thromboxane a2 | endoplasmic reticulum | 5.3.99.5 | Tbxas1 | -
Formation of Thromboxane B2 | h2o + thromboxane a2 <-> thromboxane b2 | endoplasmic reticulum | - | Slc27a5 | -
Prostaglandin-Endoperoxide Synthase | 2 o2 + dihomo-gamma-linolenic acid (n-6) -> prostaglandin g1 | cytosol | - | Ptgs2 or Ptgs1 | -
Leukotriene C4 synthase | reduced glutathione + leukotriene a4 cytosol -> leukotriene c4 er | endoplasmic reticulum | 4.4.1.20 | Mgst2 or Mgst3 or Mgst1 | -
Gamma-glutamyltransferase 5 | h2o + leukotriene c4 er <-> l-glutamate(1-) + leukotriene d4 er | endoplasmic reticulum | 3.4.19.14 | Ggt5 | -
Prostaglandin G/H synthase | H+ + 2 o2 + NADPH + arachidonic acid -> h2o + NADP+ + prostaglandin h2 | cytosol | - | Ptgs2 or Ptgs1 | -
Prostaglandin-E Synthase | prostaglandin h2 -> prostaglandin e2 | cytosol | 5.3.99.3 | Ptges3 | -
Carbonyl reductase [NADPH] 1 | H+ + NADPH + prostaglandin e2 -> NADP+ + prostaglandin f2alpha | cytosol | 1.1.1.189 | Chcr2 or LOC100752270 or Chcr1 or LOC100753466 | -
HMR 1325 | NAD+ + prostaglandin f2alpha -> H+ + NADH + prostaglandin h2 | cytosol | - | - | -
RE2069 | H+ + prostaglandin e2 <-> h2o + prostaglandin-b2 | cytosol | - | - | -
Prostaglandin-E2 Synthase | H+ + prostaglandin e2 <-> h2o + prostaglandin-b2 | cytosol | - | Ptgs2 or Ptgs1 | -
Prostaglandin A2 synthase | h2o + prostaglandin a2 <-> prostaglandin e2 | cytosol | - | Rpp14 or Scarf2 | -
Prostaglandin G/H synthase | 2 o2 + H+ + NADPH + arachidonic acid -> h2o + NADP+ + prostaglandin h2 | endoplasmic reticulum | - | Ptgs2 or Ptgs1 | -
RE3010 | NAD+ + leukotriene b4(1-) <-> H+ + NADH + 12-oxo-leukotriene b4 | mitochondrion | - | LOC100771290 | -
RE3432 | H+ + NADPH + 10,11-dihydro-12-oxo-ltb4 <-> NADP+ + 10,11-dihydro-12-epi-leukotriene b4 | mitochondrion | - | LOC100771290 | -
RE3446 | CoA + atp c10h12n5o13p3 + 10,11-dihydro-12-epi-leukotriene b4 <-> amp c10h12n5o7p + diphosphate + 10,11-dihydro-ltb4-coa | mitochondrion | - | Acsl6 or Acsl5 or Acsl3 or Acsl1 or Acsl4 | -
Long-Chain-Fatty-Acid Coenzyme A Ligase | CoA + atp c10h12n5o13p3 + 10,11-dihydro-leukotriene b4 <-> amp c10h12n5o7p + diphosphate + 10,11-dihydro-ltb4-coa | mitochondrion | - | Acsl4 or Acsbg1 or Acsl3 or Acsbg2 or Slc27a2 or Acsl1 or Acsl6 or Acsl5 | -
RE3432 | H+ + NADPH + 10,11-dihydro-12-oxo-ltb4 <-> NADP+ + 10,11-dihydro-12-epi-leukotriene b4 | peroxisome | - | LOC100771290 | -
RE3446 | CoA + atp c10h12n5o13p3 + 10,11-dihydro-12-epi-leukotriene b4 <-> diphosphate + amp c10h12n5o7p + 10,11-dihydro-ltb4-coa | peroxisome | - | Acsl6 or Acsl3 or Acsl1 or Acsl4 or Slc27a2 or Acsl5 | -
Long-Chain-Fatty-Acid Coenzyme A Ligase | CoA + atp c10h12n5o13p3 + 10,11-dihydro-leukotriene b4 <-> diphosphate + amp c10h12n5o7p + 10,11-dihydro-ltb4-coa | peroxisome | - | Acsl4 or Acsbg1 or Acsl3 or Acsbg2 or Slc27a2 or Acsl1 or Acsl6 or Acsl5 | -
RE3485 | o2 + 5,8,11,14,17-eicosapentenoic acid -> 5-hydroperoxy-epa | cytosol | - | - | -
RE3493 | 2 H+ + 5-hydroperoxy-epa <-> h2o + 5-hepe; 5-hydroxyeicosapentaenoate | cytosol | - | - | -
RE3496 | pgh3 <-> prostaglandin e3 | cytosol | - | - | -
Prostaglandin-E Synthase | prostaglandin h3 <-> prostaglandin e3 | cytosol | - | - | -
RE3496 | pgh3 <-> prostaglandin e3 | nucleus | - | Ptges3 | -
RE3587 | prostaglandin h1 <-> prostaglandin e1 | cytosol | - | - | -
Prostaglandin-E1 Synthase | prostaglandin e1 <-> h2o + prostaglandin a1 | cytosol | - | Rpp14 or Scarf2 | -
Prostaglandin-A1 Delta-Isomerase | prostaglandin a1 <-> prostaglandin c1 | cytosol | - | - | -
Prostaglandin-C1 Delta-Isomerase | prostaglandin c1 <-> prostaglandin-b1 | cytosol | - | - | -
Carbonyl Reductase (NADPH) | NADP+ + leukotriene b4(1-) -> H+ + NADPH + 12-oxo-leukotriene b4 | mitochondrion | - | Cbr3 | -
Carbonyl Reductase (NADPH) | H+ + NADPH + 10,11-dihydro-12-oxo-ltb4 -> NADP+ + 10,11-dihydro-leukotriene b4 | mitochondrion | - | Cbr3 | -
Carbonyl Reductase (NADPH) | H+ + NADPH + 10,11-dihydro-12-oxo-ltb4 -> NADP+ + 10,11-dihydro-leukotriene b4 | peroxisome | - | Cbr3 | -
Prostaglandin-Endoperoxide Synthase | 2 H+ + 2 o2 + NADPH + 5,8,11,14,17-eicosapentenoic acid -> h2o + NADP+ + prostaglandin h3 | cytosol | - | Ptgs2 or Ptgs1 | -
NAD Dependent 11-Hydroxythromboxane B2 Dehydrogenase | NAD+ + thromboxane-b2 -> H+ + NADH + 11-Dehydro-thromboxane B2 | cytosol | - | LOC100757658 or Aldh7a1 or Aldh9a1 or Aldh1b1 | -